Aminoacyl-tRNA biosynthesis - Burkholderia mallei NCTC 10229
KEGG pathway bml00970
Organism: Burkholderia mallei NCTC 10229 (Prokaryotes > Bacteria > Betaproteobacteria > Burkholderia)
Projected from a reference pathway through KEGG orthologs, so not all of it need apply to this organism.
Class: Genetic Information Processing > Translation

## Reactions
  L-Tyrosine => L-Tyrosyl-tRNA(Tyr). ATP + L-Tyrosine + tRNA(Tyr) <=> AMP + Diphosphate + L-Tyrosyl-tRNA(Tyr) (R02918, EC 6.1.1.1). Catalysed by tyrosyl-tRNA synthetase: tyrS (BMA10229_A1123).
  L-Alanine => L-Alanyl-tRNA. ATP + L-Alanine + tRNA(Ala) <=> AMP + Diphosphate + L-Alanyl-tRNA (R03038, EC 6.1.1.7). Catalysed by alanyl-tRNA synthetase: alaS (BMA10229_A0455).
  L-Arginine => L-Arginyl-tRNA(Arg). ATP + L-Arginine + tRNA(Arg) <=> AMP + Diphosphate + L-Arginyl-tRNA(Arg) (R03646, EC 6.1.1.19). Catalysed by arginyl-tRNA synthetase: argS (BMA10229_A1997).
  L-Asparaginyl-tRNA(Asn) => L-Aspartyl-tRNA(Asn). L-Asparaginyl-tRNA(Asn) + L-Glutamate + Orthophosphate + ADP <=> L-Aspartyl-tRNA(Asn) + L-Glutamine + ATP + H2O (R04212, EC 6.3.5.6). Catalysed by aspartyl-tRNA(Asn)/glutamyl-tRNA(Gln) amidotransferase subunit A: gatA (BMA10229_A2296), BMA10229_A0975; aspartyl-tRNA(Asn)/glutamyl-tRNA(Gln) amidotransferase subunit B: gatB (BMA10229_A2297); aspartyl-tRNA(Asn)/glutamyl-tRNA(Gln) amidotransferase subunit C: gatC (BMA10229_A2295).
  L-Cysteine => L-Cysteinyl-tRNA(Cys). ATP + L-Cysteine + tRNA(Cys) <=> AMP + Diphosphate + L-Cysteinyl-tRNA(Cys) (R03650, EC 6.1.1.16). Catalysed by cysteinyl-tRNA synthetase: cysS (BMA10229_A3156).
  L-Glutamine => Glutaminyl-tRNA. ATP + L-Glutamine + tRNA(Gln) <=> AMP + Diphosphate + Glutaminyl-tRNA (R03652, EC 6.1.1.18). Catalysed by glutaminyl-tRNA synthetase: glnS (BMA10229_A0459).
  Glutaminyl-tRNA => L-Glutamyl-tRNA(Gln). Glutaminyl-tRNA + L-Glutamate + Orthophosphate + ADP <=> L-Glutamyl-tRNA(Gln) + L-Glutamine + ATP + H2O (R03905, EC 6.3.5.7). Catalysed by aspartyl-tRNA(Asn)/glutamyl-tRNA(Gln) amidotransferase subunit A: gatA, BMA10229_A0975; aspartyl-tRNA(Asn)/glutamyl-tRNA(Gln) amidotransferase subunit B: gatB; aspartyl-tRNA(Asn)/glutamyl-tRNA(Gln) amidotransferase subunit C: gatC.
  Glycine => Glycyl-tRNA(Gly). ATP + Glycine + tRNA(Gly) <=> AMP + Diphosphate + Glycyl-tRNA(Gly) (R03654, EC 6.1.1.14). Catalysed by glycyl-tRNA synthetase alpha chain: glyQ (BMA10229_A2351); glycyl-tRNA synthetase beta chain: glyS (BMA10229_A2350).
  L-Histidine => L-Histidyl-tRNA(His). ATP + L-Histidine + tRNA(His) <=> AMP + Diphosphate + L-Histidyl-tRNA(His) (R03655, EC 6.1.1.21). Catalysed by histidyl-tRNA synthetase: hisS (BMA10229_A0063).
  L-Isoleucine => L-Isoleucyl-tRNA(Ile). ATP + L-Isoleucine + tRNA(Ile) <=> AMP + Diphosphate + L-Isoleucyl-tRNA(Ile) (R03656, EC 6.1.1.5). Catalysed by isoleucyl-tRNA synthetase: ileS_2 (BMA10229_0227), ileS_1 (BMA10229_A1033).
  L-Leucine => L-Leucyl-tRNA. ATP + L-Leucine + tRNA(Leu) <=> AMP + Diphosphate + L-Leucyl-tRNA (R03657, EC 6.1.1.4). Catalysed by leucyl-tRNA synthetase: leuS (BMA10229_A1229).
  L-Lysine => L-Lysyl-tRNA. ATP + L-Lysine + tRNA(Lys) <=> AMP + Diphosphate + L-Lysyl-tRNA (R03658, EC 6.1.1.6). Catalysed by lysyl-tRNA synthetase, class II: lysS (BMA10229_A3111).
  L-Methionine => L-Methionyl-tRNA. ATP + L-Methionine + tRNA(Met) <=> AMP + Diphosphate + L-Methionyl-tRNA (R03659, EC 6.1.1.10). Catalysed by methionyl-tRNA synthetase: metG (BMA10229_A2982).
  L-Methionyl-tRNA + 10-Formyltetrahydrofolate <=> Tetrahydrofolate + N-Formylmethionyl-tRNA (R03940, EC 2.1.2.9). Catalysed by methionyl-tRNA formyltransferase: fmt (BMA10229_A2275).
  L-Phenylalanine => L-Phenylalanyl-tRNA(Phe). ATP + L-Phenylalanine + tRNA(Phe) <=> AMP + Diphosphate + L-Phenylalanyl-tRNA(Phe) (R03660, EC 6.1.1.20). Catalysed by phenylalanyl-tRNA synthetase alpha chain: pheS (BMA10229_A0199); phenylalanyl-tRNA synthetase beta chain: pheT (BMA10229_A0198).
  L-Proline => L-Prolyl-tRNA(Pro). ATP + L-Proline + tRNA(Pro) <=> AMP + Diphosphate + L-Prolyl-tRNA(Pro) (R03661, EC 6.1.1.15). Catalysed by prolyl-tRNA synthetase: proS (BMA10229_A1298).
  L-Serine => L-Seryl-tRNA(Ser). ATP + L-Serine + tRNA(Ser) <=> AMP + Diphosphate + L-Seryl-tRNA(Ser) (R03662, EC 6.1.1.11). Catalysed by seryl-tRNA synthetase: serS (BMA10229_A2626).
  L-Threonine => L-Threonyl-tRNA(Thr). ATP + L-Threonine + tRNA(Thr) <=> AMP + Diphosphate + L-Threonyl-tRNA(Thr) (R03663, EC 6.1.1.3). Catalysed by threonyl-tRNA synthetase: thrS (BMA10229_A0202).
  L-Tryptophan => L-Tryptophanyl-tRNA(Trp). ATP + L-Tryptophan + tRNA(Trp) <=> AMP + Diphosphate + L-Tryptophanyl-tRNA(Trp) (R03664, EC 6.1.1.2). Catalysed by tryptophanyl-tRNA synthetase: trpS (BMA10229_A3135), trpS-2 (BMA10229_1608).
  L-Valine => L-Valyl-tRNA(Val). ATP + L-Valine + tRNA(Val) <=> AMP + Diphosphate + L-Valyl-tRNA(Val) (R03665, EC 6.1.1.9). Catalysed by valyl-tRNA synthetase: valS (BMA10229_A0422).
  L-Aspartate => L-Aspartyl-tRNA(Asp). tRNA(Asp) + L-Aspartate + ATP <=> L-Aspartyl-tRNA(Asp) + Diphosphate + AMP (R05577, EC 6.1.1.12). Catalysed by aspartyl-tRNA synthetase: aspS (BMA10229_A2326).
  L-Glutamate => L-Glutamyl-tRNA(Glu). tRNA(Glu) + L-Glutamate + ATP <=> L-Glutamyl-tRNA(Glu) + Diphosphate + AMP (R05578, EC 6.1.1.17). Catalysed by glutamyl-tRNA synthetase: gltX (BMA10229_A3210).
  L-Serine => L-Seryl-tRNA(Sec). ATP + L-Serine + tRNA(Sec) <=> AMP + Diphosphate + L-Seryl-tRNA(Sec) (R08218, EC 6.1.1.11). Catalysed by seryl-tRNA synthetase: serS.
  L-Seryl-tRNA(Sec) => L-Selenocysteinyl-tRNA(Sec). L-Seryl-tRNA(Sec) + Selenophosphoric acid <=> L-Selenocysteinyl-tRNA(Sec) + Orthophosphate (R08219, EC 2.9.1.1). Catalysed by L-seryl-tRNA(Ser) seleniumtransferase: selA (BMA10229_1902).

## Other genes on the map
  BMA10229_A3211: tRNA-Ala [K14218]
  BMA10229_0005: tRNA-Ala [K14218]
  BMA10229_A1989: tRNA-Ala [K14218]
  BMA10229_0927: tRNA-Ala [K14218]
  BMA10229_A0700: tRNA-Ala [K14218]
  BMA10229_A1746: tRNA-Ala [K14218]
  BMA10229_A2651: tRNA-Arg [K14219]
  BMA10229_A2652: tRNA-Arg [K14219]
  BMA10229_A1533: tRNA-Arg [K14219]
  BMA10229_A1010: tRNA-Arg [K14219]
  BMA10229_0024: tRNA-Arg [K14219]
  BMA10229_A2777: tRNA-Asn [K14220]
  BMA10229_A2778: tRNA-Asn [K14220]
  BMA10229_A3214: tRNA-Asp [K14221]
  BMA10229_A3358: tRNA-Asp [K14221]
  BMA10229_A2828: tRNA-Cys [K14222]
  BMA10229_0453: tRNA-Cys [K14222]
  BMA10229_A1503: tRNA-Gln [K14223]
  BMA10229_A3213: tRNA-Glu [K14224]
  BMA10229_A1904: tRNA-Gly [K14225]
  BMA10229_A2577: tRNA-Gly [K14225]
  BMA10229_A2826: tRNA-Gly [K14225]
  BMA10229_A2827: tRNA-Gly [K14225]
  BMA10229_A0372: tRNA-His [K14226]
  BMA10229_0004: tRNA-Ile [K14227]
  BMA10229_A0701: tRNA-Ile [K14227]
  BMA10229_0928: tRNA-Ile [K14227]
  BMA10229_A1988: tRNA-OTHER [K14227]
  BMA10229_0839: tRNA-Leu [K14228]
  BMA10229_A0738: tRNA-Leu [K14228]
  BMA10229_A2934: tRNA-Leu [K14228]
  BMA10229_A0142: tRNA-Leu [K14228]
  BMA10229_A0144: tRNA-Leu [K14228]
  BMA10229_A3331: tRNA-Leu [K14228]
  BMA10229_A2658: tRNA-Lys [K14229]
  BMA10229_A2266: tRNA-Lys [K14229]
  BMA10229_1713: tRNA-Met [K14230]
  BMA10229_A2409: tRNA-Met [K14230]
  BMA10229_A0390: tRNA-Met [K14230]
  BMA10229_A3081: tRNA-Met [K14230]
  BMA10229_A2283: tRNA-Phe [K14231]
  BMA10229_A0562: tRNA-Pro [K14232]
  BMA10229_A0194: tRNA-Pro [K14232]
  BMA10229_A1307: tRNA-Pro [K14232]
  BMA10229_A3162: tRNA-Ser [K14233]
  BMA10229_A2643: tRNA-Ser [K14233]
  BMA10229_A2627: tRNA-Ser [K14233]
  BMA10229_1077: tRNA-Ser [K14233]
  BMA10229_A1905: tRNA-Thr [K14234]
  BMA10229_A0992: tRNA-Thr [K14234]
  BMA10229_A1810: tRNA-Thr [K14234]
  BMA10229_A1907: tRNA-Trp [K14235]
  BMA10229_A1903: tRNA-Tyr [K14236]
  BMA10229_A3052: tRNA-Val [K14237]
  BMA10229_A0203: tRNA-Val [K14237]
  BMA10229_A3351: tRNA-Val [K14237]
